GCA_000828055.2 (dienerlab/2026_strain_course): pectin degradation II
Organism: an organism or community that the file does not name
5 reactions and 2 genes.

1. D-glucuronate aldose-ketose-isomerase, EC 5.3.1.12
   Glucuronate <=> D-Fructuronate  (cytosol)
   Genes: CP010523_2_584

2. D-glucuronate aldose-ketose-isomerase, EC 5.3.1.12
   beta-D-Glucuronic acid <=> D-Fructuronate  (cytosol)
   Genes: CP010523_2_584

3. D-Galacturonate aldose-ketose-isomerase, EC 5.3.1.12
   D-Galacturonate <=> D-Tagaturonate  (cytosol)
   Genes: CP010523_2_584

4. D-Galacturonate aldose-ketose-isomerase, EC 5.3.1.12
   galacturonate <=> D-Tagaturonate  (cytosol)
   Genes: CP010523_2_584

5. RXN-2102, EC 3.1.1.11
   3 H2O + Methylesterified-homogalacturonan-c0 => 3 H+ + 3 Methanol + 1-4-alpha-D-galacturonosyl  (cytosol)
   Genes: CP010523_2_3589

Genes: CP010523_2_584, CP010523_2_3589